L-tryptophan degradation V (side chain pathway) in an organism or community that the file does not name
Subsystem of CA (cumbof/muODE), a genome-scale metabolic model of an organism or community that the file does not name. It holds 23 reactions and 5 genes.

1. Ethanol:NAD+ oxidoreductase, EC 1.1.1.1
   NAD + Ethanol ⇌ H+ + NADH + Acetaldehyde  (cytosol)
   Genes: AAVN02000002_1_55 or AAVN02000005_1_105 or AAVN02000011_1_64

2. Acetaldehyde:NAD+ oxidoreductase, EC 1.2.1.3
   H2O + NAD + Acetaldehyde → 2 H+ + NADH + Acetate  (cytosol)
   Genes: AAVN02000002_1_54 or AAVN02000011_1_64

3. 3-aminopropanal:NAD+ oxidoreductase, EC 1.2.1.3
   2 H+ + NADH + beta-Alanine ⇌ H2O + NAD + 3-Aminopropanal  (cytosol)
   Genes: AAVN02000002_1_54 or AAVN02000011_1_64

4. Glycerol:NAD+ oxidoreductase, EC 1.1.1.1
   NAD + Glycerol ⇌ H+ + NADH + D-Glyceraldehyde  (cytosol)
   Genes: AAVN02000002_1_164 or AAVN02000002_1_55 or AAVN02000005_1_105 or AAVN02000011_1_64

5. Retinol:NAD+ oxidoreductase, EC 1.1.1.1
   NAD + Retinol ⇌ H+ + NADH + Retinal  (cytosol)
   Genes: AAVN02000002_1_55 or AAVN02000005_1_105 or AAVN02000011_1_64

6. (R)-Mevalonate:NAD+ oxidoreductase, EC 1.1.1.1
   NADH + Mevaldate → NAD + Mevalonic acid  (cytosol)
   Genes: AAVN02000002_1_55 or AAVN02000005_1_105 or AAVN02000011_1_64

7. Propane-1,3-diol:NAD+ 1-oxidoreductase, EC 1.1.1.1
   H+ + NADH + Propanal ⇌ NAD + Optal  (cytosol)
   Genes: AAVN02000002_1_55 or AAVN02000005_1_105 or AAVN02000011_1_64

8. Phenylethylalcohol:NAD+ oxidoreductase, EC 1.1.1.1
   NAD + 2-phenylethanol ⇌ H+ + NADH + alpha-Tolualdehyde  (cytosol)
   Genes: AAVN02000002_1_55 or AAVN02000005_1_105 or AAVN02000011_1_64

9. 3,4-Dihydroxyphenylacetaldehyde:NAD+ oxidoreductase, EC 1.2.1.3
   H2O + NAD + Protocatechuatealdehyde ⇌ 2 H+ + NADH + Homoprotocatechuate  (cytosol)
   Genes: AAVN02000002_1_54 or AAVN02000011_1_64

10. 4-Hydroxyphenylethanol:NAD+ oxidoreductase, EC 1.1.1.1
   NAD + Tyrosol ⇌ H+ + NADH + 4-Hydroxyphenylacetaldehyde  (cytosol)
   Genes: AAVN02000002_1_55 or AAVN02000005_1_105 or AAVN02000011_1_64

11. rxn03282, EC 1.1.1.1
   NAD + 5beta-Cholestane-3alpha,7alpha,26-triol ⇌ H+ + NADH + 3alpha,7alpha-Dihydroxy-5beta-cholestan-26-al  (cytosol)
   Genes: AAVN02000002_1_55 or AAVN02000005_1_105 or AAVN02000011_1_64

12. 3,4-Dihydroxyphenylethyleneglycol:NAD+ oxidoreductase, EC 1.1.1.1
   NAD + 3,4-Dihydroxyphenylethyleneglycol ⇌ H+ + NADH + 3,4-Dihydroxymandelaldehyde  (cytosol)
   Genes: AAVN02000002_1_55 or AAVN02000005_1_105 or AAVN02000011_1_64

13. 3,4-Dihydroxymandelaldehyde:NAD+ oxidoreductase, EC 1.2.1.3
   H2O + NAD + 3,4-Dihydroxymandelaldehyde ⇌ 2 H+ + NADH + Dihydroxymandelic acid  (cytosol)
   Genes: AAVN02000002_1_54 or AAVN02000011_1_64

14. 3-Methoxy-4-hydroxyphenylglycolaldehyde:NAD+ oxidoreductase, EC 1.2.1.3
   H2O + NAD + 3-Methoxy-4-hydroxyphenylglycolaldehyde ⇌ 2 H+ + NADH + Vanillylmandelic acid  (cytosol)
   Genes: AAVN02000002_1_54 or AAVN02000011_1_64

15. 3-Methylbutanol:NAD(P) oxidoreductase, EC 1.1.1.1
   NAD + Isoamyl alcohol ⇌ H+ + NADH + 3-Methylbutanal  (cytosol)
   Genes: AAVN02000002_1_55 or AAVN02000005_1_105 or AAVN02000011_1_64

16. 1-hydroxymethylnaphthalene:NAD+ oxidoreductase, EC 1.1.1.1
   NAD + 1-Naphthalenemethanol ⇌ H+ + NADH + 1-Naphthaldehyde  (cytosol)
   Genes: AAVN02000002_1_55 or AAVN02000005_1_105 or AAVN02000011_1_64

17. (2-naphthyl)methanol:NAD+ oxidoreductase, EC 1.1.1.1
   NAD + (2-Naphthyl)methanol ⇌ H+ + NADH + 2-Naphthaldehyde  (cytosol)
   Genes: AAVN02000002_1_55 or AAVN02000005_1_105 or AAVN02000011_1_64

18. Trichloroethanol:NAD+ oxidoreductase, EC 1.1.1.1
   H+ + NADH + Chloral hydrate → H2O + NAD + Trichloroethanol  (cytosol)
   Genes: AAVN02000002_1_55 or AAVN02000005_1_105 or AAVN02000011_1_64

19. alcophosphamide:NAD+ oxidoreductase, EC 1.1.1.1
   H+ + NADH + Aldophosphamide ⇌ NAD + Alcophosphamide  (cytosol)
   Genes: AAVN02000002_1_55 or AAVN02000005_1_105 or AAVN02000011_1_64

20. 2-phenyl-1,3-propanediol monocarbamate:NAD+ oxidoreductase, EC 1.1.1.1
   NAD + 2-Phenyl-1,3-propanediol monocarbamate ⇌ H+ + NADH + 3-Carbamoyl-2-phenylpropionaldehyde  (cytosol)
   Genes: AAVN02000002_1_55 or AAVN02000005_1_105 or AAVN02000011_1_64

21. 4-hydroxy-5-phenyltetrahydro-1,3-oxazin-2-one:NAD+ oxidoreductase, EC 1.1.1.1
   NAD + 4-Hydroxy-5-phenyltetrahydro-1,3-oxazin-2-one ⇌ H+ + NADH + 5-Phenyl-1,3-oxazinane-2,4-dione  (cytosol)
   Genes: AAVN02000002_1_55 or AAVN02000005_1_105 or AAVN02000011_1_64

22. trans-3-Chloro-2-propene-1-ol:NAD+ oxidoreductase, EC 1.1.1.1
   NAD + trans-3-Chloro-2-propene-1-ol ⇌ H+ + NADH + 3-Chloroallyl aldehyde  (cytosol)
   Genes: AAVN02000002_1_55 or AAVN02000005_1_105 or AAVN02000011_1_64

23. cis-3-Chloro-2-propene-1-ol:NAD+ oxidoreductase, EC 1.1.1.1
   NAD + cis-3-Chloro-2-propene-1-ol ⇌ H+ + NADH + cis-3-Chloroallyl aldehyde  (cytosol)
   Genes: AAVN02000002_1_55 or AAVN02000005_1_105 or AAVN02000011_1_64